Cardiolipin Biosynthesis CL(16:0/16:1(8Z)/20:4(5Z,8Z,11Z,14Z)/16:1(8Z)) (SMP0664140)

Organism: Rattus norvegicus
Category: Metabolite Pathway / Metabolic
Propagated by homology from SMP0223626

Description
Cardiolipin (CL) is an important component of the inner mitochondrial membrane where it constitutes about 20% of the total lipid composition. It is essential for the optimal function of numerous enzymes that are involved in mitochondrial energy metabolism (Wikipedia). Cardiolipin biosynthesis occurs mainly in the mitochondria, but there also exists an alternative synthesis route for CDP-diacylglycerol that takes place in the endoplasmic reticulum. This second route may supplement this pathway. All membrane-localized enzymes are coloured dark green in the image. First, dihydroxyacetone phosphate (or glycerone phosphate) from glycolysis is used by the cytosolic enzyme glycerol-3-phosphate dehydrogenase [NAD(+)] to synthesize sn-glycerol 3-phosphate. Second, the mitochondrial outer membrane enzyme glycerol-3-phosphate acyltransferase esterifies an acyl-group to the sn-1 position of sn-glycerol 3-phosphate to form 1-acyl-sn-glycerol 3-phosphate (lysophosphatidic acid or LPA). Third, the enzyme 1-acyl-sn-glycerol-3-phosphate acyltransferase converts LPA into phosphatidic acid (PA or 1,2-diacyl-sn-glycerol 3-phosphate) by esterifying an acyl-group to the sn-2 position of the glycerol backbone. PA is then transferred to the inner mitochondrial membrane to continue cardiolipin synthesis. Fourth, magnesium-dependent phosphatidate cytidylyltransferase catalyzes the conversion of PA into CDP-diacylglycerol. Fifth, CDP-diacylglycerol--glycerol-3-phosphate 3-phosphatidyltransferase synthesizes phosphatidylglycerophosphate (PGP). Sixth, phosphatidylglycerophosphatase and protein-tyrosine phosphatase dephosphorylates PGP to form phosphatidylglycerol (PG). Last, cardiolipin synthase catalyzes the synthesis of cardiolipin by transferring a phosphatidyl group from a second CDP-diacylglycerol to PG. It requires a divalent metal cation cofactor.

References
PMID 15057822, PMID 22673903, PMID 15489334, PMID 15632090